blankName (saracardoso/Metabolic_Models): Chondroitin / heparan sulfate biosynthesis
Organism: Homo sapiens
45 reactions and 44 genes.

- [protein]-L-serine + UDP-xylose → H+ + UDP + Xyl-L-Ser-[protein] in the endoplasmic reticulum. MAR07200 (EC 2.4.2.26), encoded by XYLT2 or XYLT1. KEGG R05925; MetaNetX MNXR105263, MNXR109949.
- UDP-galactose + Xyl-L-Ser-[protein] → Gal-Xyl-L-Ser-[protein] + H+ + UDP in the Golgi apparatus. MAR07202 (EC 2.4.1.133), encoded by B4GALT7. KEGG R05926; MetaNetX MNXR100017, MNXR109950.
- Gal-Xyl-L-Ser-[protein] + UDP-galactose → Gal2-Xyl-L-Ser-[protein] + H+ + UDP in the Golgi apparatus. MAR07203 (EC 2.4.1.134), encoded by B3GALT6. KEGG R05927; MetaNetX MNXR100016.
- Gal2-Xyl-L-Ser-[protein] + UDP-glucuronate → 3-beta-D-glucuronosyl-3-beta-D-galactosyl-4-beta-D-galactosyl-O-beta-D-xylosylprotein + H+ + UDP in the Golgi apparatus. MAR07205 (EC 2.4.1.135), encoded by B3GAT1 or B3GAT2 or B3GAT3. KEGG R05928; MetaNetX MNXR100174, MNXR108999.
- 3-beta-D-glucuronosyl-3-beta-D-galactosyl-4-beta-D-galactosyl-O-beta-D-xylosylprotein + UDP-N-acetyl-D-galactosamine → chondroitin sulfate precursor (GalNAc-GlcA-(Gal)2-Xyl-L-Ser (protein)) + H+ + UDP in the Golgi apparatus. MAR07206 (EC 2.4.1.174), encoded by CSGALNACT1 or CSGALNACT2. KEGG R05929; MetaNetX MNXR109951, MNXR99995.
- chondroitin sulfate precursor (GalNAc-GlcA-(Gal)2-Xyl-L-Ser (protein)) + 2 PAPS → chondroitin sulfate A (GalNAc4S-GlcA), B (IdoA2S-GalNAc4S), and E (GalNAc4,6diS-GlcA), precursor 1 + 2 H+ + 2 PAP in the Golgi apparatus. MAR07491 (EC 2.8.2.5, 2.8.2.35), encoded by CHST12 or CHST14 or CHST11 or CHST13. MetaNetX MNXR104173.
- chondroitin sulfate A (GalNAc4S-GlcA), B (IdoA2S-GalNAc4S), and E (GalNAc4,6diS-GlcA), precursor 1 + 2 PAPS → chondroitin sulfate E (GalNAc4,6diS-GlcA), precursor 2 + 2 H+ + 2 PAP in the Golgi apparatus. MAR07492 (EC 2.8.2.17), encoded by CHST7. MetaNetX MNXR104197.
- chondroitin sulfate E (GalNAc4,6diS-GlcA), precursor 2 + UDP-glucuronate → chondroitin sulfate E (GalNAc4,6diS-GlcA), precursor 3 + H+ + UDP in the Golgi apparatus. MAR07493 (EC 2.4.1.175, 2.4.1.226), encoded by CHPF2 or CHPF or CHSY1 or CHSY3. MetaNetX MNXR100169.
- chondroitin sulfate E (GalNAc4,6diS-GlcA), precursor 3 + UDP-N-acetylglucosamine → chondroitin sulfate E (GalNAc4,6diS-GlcA), precursor 4 + H+ + UDP in the Golgi apparatus. MAR07494 (EC 2.4.1.226), encoded by CHPF or CHSY1 or CSGALNACT1 or CSGALNACT2 or CHSY3. MetaNetX MNXR100000.
- chondroitin sulfate E (GalNAc4,6diS-GlcA), precursor 4 + PAPS → chondroitin sulfate E (GalNAc4,6diS-GlcA), precursor 5a + H+ + PAP in the Golgi apparatus. MAR07551, encoded by CHST12 or CHST14 or CHST11 or CHST13. MetaNetX MNXR104175.
- chondroitin sulfate E (GalNAc4,6diS-GlcA), precursor 5a + PAPS → chondroitin sulfate E (GalNAc4,6diS-GlcA) proteoglycan + H+ + PAP in the Golgi apparatus. MAR07553 (EC 2.8.2.17), encoded by CHST7. MetaNetX MNXR104198.
- chondroitin sulfate E (GalNAc4,6diS-GlcA), precursor 4 + PAPS → chondroitin sulfate E (GalNAc4,6diS-GlcA), precursor 5b + H+ + PAP in the Golgi apparatus. MAR07552 (EC 2.8.2.17, 2.8.2.33), encoded by CHST3 or CHST7 or CHST15. MetaNetX MNXR104199.
- chondroitin sulfate E (GalNAc4,6diS-GlcA), precursor 5b + PAPS → chondroitin sulfate E (GalNAc4,6diS-GlcA) proteoglycan + H+ + PAP in the Golgi apparatus. MAR07554, no gene assigned. PMID 10956661. MetaNetX MNXR104177.
- chondroitin sulfate A (GalNAc4S-GlcA), B (IdoA2S-GalNAc4S), and E (GalNAc4,6diS-GlcA), precursor 1 + UDP-glucuronate → chondroitin sulfate A (GalNAc4S-GlcA) and B (IdoA2S-GalNAc4S), precursor 2 + H+ + UDP in the Golgi apparatus. MAR07495 (EC 2.4.1.175, 2.4.1.226), encoded by CHPF2 or CHPF or CHSY1 or CHSY3. MetaNetX MNXR100166.
- chondroitin sulfate A (GalNAc4S-GlcA) and B (IdoA2S-GalNAc4S), precursor 2 + UDP-N-acetylglucosamine → chondroitin sulfate A (GalNAc4S-GlcA) and B (IdoA2S-GalNAc4S), precursor 3 + H+ + UDP in the Golgi apparatus. MAR07496 (EC 2.4.1.226), encoded by CHPF or CHSY1 or CSGALNACT1 or CSGALNACT2 or CHSY3. MetaNetX MNXR99997.
- chondroitin sulfate A (GalNAc4S-GlcA) and B (IdoA2S-GalNAc4S), precursor 3 → chondroitin sulfate B (IdoA2S-GalNAc4S), precursor 4 in the Golgi apparatus. MAR07497, no gene assigned. MetaNetX MNXR100164.
- chondroitin sulfate B (IdoA2S-GalNAc4S), precursor 4 + PAPS → chondroitin sulfate B (IdoA2S-GalNAc4s), precursor 5 + H+ + PAP in the Golgi apparatus. MAR07509 (EC 2.8.2.5, 2.8.2.35), encoded by CHST12 or CHST14 or CHST11 or CHST13. MetaNetX MNXR104178.
- chondroitin sulfate B (IdoA2S-GalNAc4s), precursor 5 + PAPS → chondroitin sulfate B - dermatan sulfate (IdoA2S-GalNAc4S) proteoglycan + H+ + PAP in the Golgi apparatus. MAR07510 (EC 5.1.3.19, 2.8.2.-), encoded by DSE or UST. MetaNetX MNXR104157.
- chondroitin sulfate A (GalNAc4S-GlcA) and B (IdoA2S-GalNAc4S), precursor 3 + PAPS → chondroitin sulfate A (GalNAc4S-GlcA) proteoglycan + H+ + PAP in the Golgi apparatus. MAR07498, encoded by CHST12 or CHST14 or CHST11 or CHST13. MetaNetX MNXR104174.
- chondroitin sulfate precursor (GalNAc-GlcA-(Gal)2-Xyl-L-Ser (protein)) + 2 PAPS → chondroitin sulfate C (GalNAc6S-GlcA) and D (GlcNAc6S-GlcA2S), precursor 1 + 2 H+ + 2 PAP in the Golgi apparatus. MAR07519 (EC 2.8.2.17, 2.8.2.33), encoded by CHST3 or CHST7 or CHST15. MetaNetX MNXR104193.
- chondroitin sulfate C (GalNAc6S-GlcA) and D (GlcNAc6S-GlcA2S), precursor 1 + 2 PAPS → chondroitin sulfate E (GalNAc4,6diS-GlcA), precursor 2 + 2 H+ + 2 PAP in the Golgi apparatus. MAR07490, no gene assigned. MetaNetX MNXR104176. Closed in the default model.
- chondroitin sulfate C (GalNAc6S-GlcA) and D (GlcNAc6S-GlcA2S), precursor 1 + UDP-glucuronate → chondroitin sulfate C (GalNAc6S-GlcA), precursor 2 + H+ + UDP in the Golgi apparatus. MAR07520 (EC 2.4.1.175, 2.4.1.226), encoded by CHPF2 or CHPF or CHSY1 or CHSY3. MetaNetX MNXR100167.
- chondroitin sulfate C (GalNAc6S-GlcA), precursor 2 + UDP-N-acetylglucosamine → chondroitin sulfate C (GalNAc6S-GlcA), precursor 3 + H+ + UDP in the Golgi apparatus. MAR07521 (EC 2.4.1.226), encoded by CHPF or CHSY1 or CSGALNACT1 or CSGALNACT2 or CHSY3. MetaNetX MNXR99998.
- chondroitin sulfate C (GalNAc6S-GlcA), precursor 3 + PAPS → chondroitin sulfate C (GalNAc6S-GlcA) proteoglycan + H+ + PAP in the Golgi apparatus. MAR07522 (EC 2.8.2.17, 2.8.2.33), encoded by CHST3 or CHST7 or CHST15. MetaNetX MNXR104195.
- chondroitin sulfate C (GalNAc6S-GlcA) and D (GlcNAc6S-GlcA2S), precursor 1 + PAPS → chondroitin sulfate D (GlcNAc6S-GlcA2S) precursor 2 + H+ + PAP in the Golgi apparatus. MAR07534 (EC 2.8.2.-), encoded by UST. MetaNetX MNXR104155.
- chondroitin sulfate D (GlcNAc6S-GlcA2S) precursor 2 + UDP-glucuronate → chondroitin sulfate D (GlcNAc6S-GlcA2S), precursor 3 + H+ + UDP in the Golgi apparatus. MAR07535 (EC 2.4.1.175, 2.4.1.226), encoded by CHPF2 or CHPF or CHSY1 or CHSY3. MetaNetX MNXR100168.
- chondroitin sulfate D (GlcNAc6S-GlcA2S), precursor 3 + UDP-N-acetylglucosamine → chondroitin sulfate D (GlcNAc6S-GlcA2S), precursor 4 + H+ + UDP in the Golgi apparatus. MAR07536 (EC 2.4.1.226), encoded by CHPF or CHSY1 or CSGALNACT1 or CSGALNACT2 or CHSY3. MetaNetX MNXR99999.
- chondroitin sulfate D (GlcNAc6S-GlcA2S), precursor 4 + PAPS → chondroitin sulfate D (GlcNAc6S-GlcA2S), precursor 5 + H+ + PAP in the Golgi apparatus. MAR07537 (EC 2.8.2.17, 2.8.2.33), encoded by CHST3 or CHST7 or CHST15. MetaNetX MNXR104196.
- chondroitin sulfate D (GlcNAc6S-GlcA2S), precursor 5 + PAPS → chondroitin sulfate D (GlcNAc6S-GlcA2S) proteoglycan + H+ + PAP in the Golgi apparatus. MAR07538 (EC 2.8.2.-), encoded by UST. MetaNetX MNXR104156.
- 3-beta-D-glucuronosyl-3-beta-D-galactosyl-4-beta-D-galactosyl-O-beta-D-xylosylprotein + UDP-N-acetylglucosamine → H+ + heparan sulfate, precursor 1 + UDP in the Golgi apparatus. MAR07207 (EC 2.4.1.223), encoded by EXTL3 or EXTL2. KEGG R05930; MetaNetX MNXR100200, MNXR109952.
- heparan sulfate, precursor 1 + UDP-glucuronate → H+ + heparan sulfate, precursor 2 + UDP in the Golgi apparatus. MAR07208 (EC 2.4.1.224, 2.4.1.225), encoded by EXT2 and EXT1. MetaNetX MNXR100170.
- heparan sulfate, precursor 2 + UDP-N-acetylglucosamine → H+ + heparan sulfate, precursor 3 + UDP in the Golgi apparatus. MAR07209 (EC 2.4.1.223, 2.4.1.224, 2.4.1.225), encoded by (EXT2 and EXT1) or EXTL3 or EXTL1. MetaNetX MNXR100202.
- heparan sulfate, precursor 3 + UDP-glucuronate → H+ + heparan sulfate, precursor 4 + UDP in the Golgi apparatus. MAR07210 (EC 2.4.1.224, 2.4.1.225), encoded by EXT2 and EXT1. MetaNetX MNXR100171.
- heparan sulfate, precursor 4 + UDP-N-acetylglucosamine → H+ + heparan sulfate, precursor 5 + UDP in the Golgi apparatus. MAR07211 (EC 2.4.1.223, 2.4.1.224, 2.4.1.225), encoded by (EXT2 and EXT1) or EXTL3 or EXTL1. MetaNetX MNXR100203.
- heparan sulfate, precursor 5 + UDP-glucuronate → H+ + heparan sulfate, precursor 6 + UDP in the Golgi apparatus. MAR07212 (EC 2.4.1.224, 2.4.1.225), encoded by EXT2 and EXT1. MetaNetX MNXR100172.
- heparan sulfate, precursor 6 + UDP-N-acetylglucosamine → H+ + heparan sulfate, precursor 7 + UDP in the Golgi apparatus. MAR07213 (EC 2.4.1.223, 2.4.1.224, 2.4.1.225), encoded by (EXT2 and EXT1) or EXTL3 or EXTL1. MetaNetX MNXR100204.
- heparan sulfate, precursor 7 + UDP-glucuronate → H+ + heparan sulfate, precursor 8 + UDP in the Golgi apparatus. MAR07214 (EC 2.4.1.224, 2.4.1.225), encoded by EXT2 and EXT1. MetaNetX MNXR100173.
- heparan sulfate, precursor 8 + UDP-N-acetylglucosamine → H+ + heparan sulfate, precursor 9 + UDP in the Golgi apparatus. MAR07215 (EC 2.4.1.223, 2.4.1.224, 2.4.1.225), encoded by (EXT2 and EXT1) or EXTL3 or EXTL1. MetaNetX MNXR100205.
- 4 H2O + heparan sulfate, precursor 9 + 4 PAPS → 4 acetate + 4 H+ + heparan sulfate, precursor 10 + 4 PAP in the Golgi apparatus. MAR07216 (EC 2.8.2.8), encoded by NDST1 or NDST4 or NDST3 or NDST2 or ENSG00000272916. MetaNetX MNXR100194.
- heparan sulfate, precursor 10 → heparan sulfate, precursor 11 in the Golgi apparatus. MAR07217 (EC 5.1.3.17), encoded by GLCE. KEGG R04389; MetaNetX MNXR100165, MNXR108860.
- heparan sulfate, precursor 11 + 2 PAPS → 2 H+ + heparan sulfate, precursor 12 + 2 PAP in the Golgi apparatus. MAR07218 (EC 2.8.2.-), encoded by HS2ST1. MetaNetX MNXR104158.
- heparan sulfate, precursor 12 + 3 PAPS → 3 H+ + heparan sulfate, precursor 13 + 3 PAP in the Golgi apparatus. MAR07219 (EC 2.8.2.-), encoded by HS6ST1 or HS6ST2 or HS6ST3. MetaNetX MNXR104200.
- heparan sulfate, precursor 13 + PAPS → H+ + heparan sulfate, precursor 14 + PAP in the Golgi apparatus. MAR07220 (EC 2.8.2.23), encoded by HS3ST1 or HS3ST4 or HS3ST5. MetaNetX MNXR104165.
- heparan sulfate, precursor 14 + PAPS → H+ + heparan sulfate, precursor 15 + PAP in the Golgi apparatus. MAR07221 (EC 2.8.2.23, 2.8.2.29), encoded by HS3ST2 or HS3ST4 or HS3ST5. MetaNetX MNXR104166.
- heparan sulfate, precursor 15 + PAPS → H+ + heparan sulfate proteoglycan + PAP in the Golgi apparatus. MAR07222 (EC 2.8.2.23, 2.8.2.30), encoded by HS3ST1 or HS3ST3B1 or HS3ST3A1 or HS3ST6 or HS3ST4 or HS3ST5. MetaNetX MNXR104167.